One subsystem of KB1 (AGStecher/OMM12-Resource), a genome-scale metabolic model of Enterococcus faecalis: 58 reactions and 6 genes.

- H2O + NADP + 2,5-Dioxopentanoate ⇌ 2 H+ + 2-Oxoglutarate + NADPH in the cytosol. 2,5-dioxopentanoate:NADP+ 5-oxidoreductase (EC 1.2.1.3, 1.1.1.70), encoded by QQR11082_1 or QQR12626_1.
- NAD + Ethanol ⇌ H+ + NADH + Acetaldehyde in the cytosol. Ethanol:NAD+ oxidoreductase (EC 1.1.1.1), encoded by QQR11613_1.
- H2O + NAD + Acetaldehyde → 2 H+ + NADH + Acetate in the cytosol. Acetaldehyde:NAD+ oxidoreductase (EC 1.2.1.5), encoded by QQR11082_1 or QQR12626_1.
- 2 H+ + NADH + beta-Alanine ⇌ H2O + NAD + 3-Aminopropanal in the cytosol. 3-aminopropanal:NAD+ oxidoreductase (EC 1.2.1.5), encoded by QQR11082_1 or QQR12626_1.
- NAD + Glycerol ⇌ H+ + NADH + D-Glyceraldehyde in the cytosol. Glycerol:NAD+ oxidoreductase (EC 1.1.1.1), encoded by QQR11613_1 or QQR13436_1 or QQR13508_1.
- H2O + NAD + D-Glyceraldehyde → 2 H+ + NADH + Glycerate in the cytosol. D-Glyceraldehyde:NAD+ oxidoreductase (EC 1.2.1.3, 1.1.1.70), encoded by QQR11082_1 or QQR12626_1.
- H2O + NADP + 4-Aminobutanal → 2 H+ + NADPH + GABA in the cytosol. 4-Aminobutyraldehyde:NAD+ oxidoreductase (EC 1.2.1.3, 1.1.1.70), encoded by QQR11082_1 or QQR12626_1.
- NAD + Retinol ⇌ H+ + NADH + Retinal in the cytosol. Retinol:NAD+ oxidoreductase (EC 1.1.1.1), encoded by QQR11613_1.
- H2O + O2 + Tryptamine → H2O2 + NH3 + Indoleacetaldehyde in the cytosol. Tryptamine:oxygen oxidoreductase(deaminating)(flavin-containing) (EC 1.4.3.4, 1.4.3.9), encoded by QQR12968_1.
- H2O + NAD + Indoleacetaldehyde ⇌ 2 H+ + NADH + Indoleacetate in the cytosol. Indole-3-acetaldehyde:NAD+ oxidoreductase (EC 1.2.1.3, 1.1.1.70), encoded by QQR11082_1 or QQR12626_1.
- H+ + NADH + Propanal ⇌ NAD + Optal in the cytosol. Propane-1,3-diol:NAD+ 1-oxidoreductase (EC 1.1.1.1), encoded by QQR11613_1.
- H2O + O2 + Tyramine → H2O2 + NH3 + 4-Hydroxyphenylacetaldehyde in the cytosol. Tyramine:oxygen oxidoreductase(deaminating)(flavin-containing) (EC 1.4.3.4, 1.4.3.9), encoded by QQR12968_1.
- NAD + Tyrosol ⇌ H+ + NADH + 4-Hydroxyphenylacetaldehyde in the cytosol. 4-Hydroxyphenylethanol:NAD+ oxidoreductase (EC 1.1.1.1), encoded by QQR11613_1.
- H2O + O2 + Aminoacetone → H2O2 + NH3 + 2-Oxopropanal in the cytosol. Aminoacetone:oxygen oxidoreductase(deaminating)(flavin-containing) (EC 1.4.3.4, 1.4.3.9), encoded by QQR12968_1.
- H2O + O2 + Arterenol → H2O2 + NH3 + 3,4-Dihydroxymandelaldehyde in the cytosol. 4-[(1R)-2-Amino-1-hydroxyethyl]-1,2-benzenediol:oxygen oxidoreductase(deaminating)(flavin-containing) (EC 1.4.3.4, 1.4.3.9), encoded by QQR12968_1.
- NAD + 3,4-Dihydroxyphenylethyleneglycol ⇌ H+ + NADH + 3,4-Dihydroxymandelaldehyde in the cytosol. 3,4-Dihydroxyphenylethyleneglycol:NAD+ oxidoreductase (EC 1.1.1.1), encoded by QQR11613_1.
- H2O + NAD + 3,4-Dihydroxymandelaldehyde ⇌ 2 H+ + NADH + Dihydroxymandelic acid in the cytosol. 3,4-Dihydroxymandelaldehyde:NAD+ oxidoreductase (EC 1.2.1.5), encoded by QQR11082_1 or QQR12626_1.
- H2O + NAD + 4-Aminobutanal → 2 H+ + NADH + GABA in the cytosol. 4-aminobutanal:NAD+ 1-oxidoreductase (EC 1.2.1.19, 1.5.1.35), encoded by QQR11082_1 or QQR12626_1.
- NAD + 2-phenylethanol ⇌ H+ + NADH + alpha-Tolualdehyde in the cytosol. Phenylethylalcohol:NAD+ oxidoreductase (EC 1.1.1.1), encoded by QQR11613_1.
- H2O + O2 + Phenethylamine → H2O2 + NH3 + alpha-Tolualdehyde in the cytosol. Phenethylamine:oxygen oxidoreductase (deaminating) (EC 1.4.3.4, 1.4.3.9), encoded by QQR12968_1.
- H2O + O2 + Serotonin → H2O2 + NH3 + 5-Hydroxyindoleacetaldehyde in the cytosol. 5-Hydroxytryptamine:oxygen oxidoreductase(deaminating)(flavin-containing) (EC 1.4.3.4, 1.4.3.9), encoded by QQR12968_1.
- H2O + NAD + 5-Hydroxyindoleacetaldehyde ⇌ 2 H+ + NADH + 5-Hydroxyindoleacetate in the cytosol. 5-Hydroxyindoleacetaldehyde:NAD+ oxidoreductase (EC 1.2.1.3, 1.1.1.70), encoded by QQR11082_1 or QQR12626_1.
- H2O + O2 + L-Adrenaline → H2O2 + Methanamine + 3,4-Dihydroxymandelaldehyde in the cytosol. 4-[(1R)-1-Hydroxy-2-(methylamino)ethyl]-1,2-benzenediol:oxygen oxidoreductase(deaminating)(flavin-containing) (EC 1.4.3.4, 1.4.3.9), encoded by QQR12968_1.
- H2O + NAD + 2-Propyn-1-al ⇌ 2 H+ + NADH + Propynoate in the cytosol. 2-Propyn-1-al:NAD+ oxidoreductase (EC 1.2.1.3, 1.1.1.70), encoded by QQR11082_1 or QQR12626_1.
- 2 H2O + NAD + Glucurone → 3 H+ + NADH + D-Glucarate in the cytosol. D-Glucuronolactone:NAD+ oxidoreductase (EC 1.2.1.3, 1.1.1.70), encoded by QQR11082_1 or QQR12626_1.
- H2O + NAD + 4-Trimethylammoniobutanal ⇌ 2 H+ + NADH + gamma-butyrobetaine in the cytosol. 4-Trimethylammoniobutanal:NAD+ 1-oxidoreductase (EC 1.2.1.47), encoded by QQR11082_1 or QQR12626_1.
- H2O + NAD + 3-Oxo-2-methylpropanoate ⇌ 2 H+ + NADH + Methylmalonate in the cytosol. (S)-Methylmalonate semialdehyde:NAD+ oxidoreductase (EC 1.2.1.3, 1.1.1.70), encoded by QQR11082_1 or QQR12626_1.
- H2O + O2 + N-Acetylputrescine → H2O2 + NH3 + N4-Acetylaminobutanal in the cytosol. N-Acetylputrescine:oxygen oxidoreductase(deaminating)(flavin-containing) (EC 1.4.3.4, 1.4.3.9), encoded by QQR12968_1.
- H2O + NAD + N4-Acetylaminobutanal ⇌ 2 H+ + NADH + 4-Acetamidobutanoate in the cytosol. N4-Acetylaminobutanal:NAD+ oxidoreductase (EC 1.2.1.3, 1.1.1.70), encoded by QQR11082_1 or QQR12626_1.
- H2O + NAD + Imidazole acetaldehyde ⇌ 2 H+ + NADH + 4-Imidazoleacetate in the cytosol. Imidazole acetaldehyde:NAD+ oxidoreductase (EC 1.2.1.3, 1.1.1.70), encoded by QQR11082_1 or QQR12626_1.
- H2O + O2 + Dopamine → H2O2 + NH3 + Protocatechuatealdehyde in the cytosol. 4-(2-Aminoethyl)-1,2-benzenediol:oxygen oxidoreductase(deaminating)(flavin-containing) (EC 1.4.3.4, 1.4.3.9), encoded by QQR12968_1.
- H2O + NAD + Protocatechuatealdehyde ⇌ 2 H+ + NADH + Homoprotocatechuate in the cytosol. 3,4-Dihydroxyphenylacetaldehyde:NAD+ oxidoreductase (EC 1.2.1.29), encoded by QQR11082_1 or QQR12626_1.
- H2O + O2 + 3-Methylhistamine → H2O2 + NH3 + Methylimidazoleacetaldehyde in the cytosol. N-Methylhistamine:oxygen oxidoreductase (deaminating) (copper-containing) (EC 1.4.3.4, 1.4.3.9), encoded by QQR12968_1.
- NAD + 5beta-Cholestane-3alpha,7alpha,26-triol ⇌ H+ + NADH + 3alpha,7alpha-Dihydroxy-5beta-cholestan-26-al in the cytosol. rxn03282 (EC 1.1.1.1), encoded by QQR11613_1.
- H2O + NAD + 3alpha,7alpha-Dihydroxy-5beta-cholestan-26-al ⇌ 2 H+ + NADH + 3alpha,7alpha-Dihydroxy-5beta-cholestanate in the cytosol. 3alpha,7alpha-Dihydroxy-5beta-cholestan-26-al:NAD+ oxidoreductase (EC 1.2.1.3, 1.1.1.70), encoded by QQR11082_1 or QQR12626_1.
- H2O + O2 + 3-Methoxytyramine → H2O2 + NH3 + 3-Methoxy-4-hydroxyphenylacetaldehyde in the cytosol. 3-Methoxytyramine:oxygen oxidoreductase (deaminating) (copper-containing) (EC 1.4.3.4, 1.4.3.9), encoded by QQR12968_1.
- H2O + O2 + L-Normetanephrine → H2O2 + NH3 + 3-Methoxy-4-hydroxyphenylglycolaldehyde in the cytosol. L-Normetanephrine:oxygen oxidoreductase (deaminating) (copper-containing) (EC 1.4.3.4, 1.4.3.9), encoded by QQR12968_1.
- H2O + NAD + 3-Methoxy-4-hydroxyphenylglycolaldehyde ⇌ 2 H+ + NADH + Vanillylmandelic acid in the cytosol. 3-Methoxy-4-hydroxyphenylglycolaldehyde:NAD+ oxidoreductase (EC 1.2.1.5), encoded by QQR11082_1 or QQR12626_1.
- H2O + O2 + L-Metanephrine → H2O2 + Methanamine + 3-Methoxy-4-hydroxyphenylglycolaldehyde in the cytosol. L-Metanephrine:oxygen oxidoreductase (deaminating) (flavin-containing) (EC 1.4.3.4, 1.4.3.9), encoded by QQR12968_1.
- O2 + 3-Hydroxykynurenamine → H2O2 + NH3 + Quinoline-4,8-diol in the cytosol. 3-Hydroxykynurenamine:oxygen oxidoreductase(deaminating)(flavin-containing) (EC 1.4.3.4, 1.4.3.9), encoded by QQR12968_1.
- O2 + 5-Hydroxykynurenamine → H2O2 + NH3 + Quinoline-4,6-diol in the cytosol. 5-Hydroxykynurenamine:oxygen oxidoreductase(deaminating)(flavin-containing) (EC 1.4.3.4, 1.4.3.9), encoded by QQR12968_1.
- H2O + NAD + 2-Chloroethanal ⇌ 2 H+ + NADH + Chloroacetic acid in the cytosol. Chloroacetaldehyde:NAD+ oxidoreductase (EC 1.2.1.3, 1.1.1.70), encoded by QQR11082_1 or QQR12626_1.
- NAD + Isoamyl alcohol ⇌ H+ + NADH + 3-Methylbutanal in the cytosol. 3-Methylbutanol:NAD(P) oxidoreductase (EC 1.1.1.1), encoded by QQR11613_1.
- H2O + NAD + Perillaldehyde ⇌ 2 H+ + NADH + Perillic acid in the cytosol. Aldehyde:NAD+ oxidoreductase (EC 1.2.1.3, 1.1.1.70), encoded by QQR11082_1 or QQR12626_1.
- NAD + 1-Naphthalenemethanol ⇌ H+ + NADH + 1-Naphthaldehyde in the cytosol. 1-hydroxymethylnaphthalene:NAD+ oxidoreductase (EC 1.1.1.1), encoded by QQR11613_1.
- NAD + (2-Naphthyl)methanol ⇌ H+ + NADH + 2-Naphthaldehyde in the cytosol. (2-naphthyl)methanol:NAD+ oxidoreductase (EC 1.1.1.1), encoded by QQR11613_1.
- H+ + NADH + Chloral hydrate → H2O + NAD + Trichloroethanol in the cytosol. Trichloroethanol:NAD+ oxidoreductase (EC 1.1.1.1), encoded by QQR11613_1.
- H2O + NAD + octanal ⇌ 2 H+ + NADH + octanoate in the cytosol. 1-octanal dehydrogenase (NAD+) (EC 1.2.1.3, 1.1.1.70), encoded by QQR11082_1 or QQR12626_1.
- H2O + NAD + 1-Octanal ⇌ 2 H+ + NADH + octanoate in the cytosol. fatty aldehyde dehydrogenase (EC 1.2.1.3, 1.1.1.70), encoded by QQR11082_1 or QQR12626_1.
- H+ + NADH + Aldophosphamide ⇌ NAD + Alcophosphamide in the cytosol. alcophosphamide:NAD+ oxidoreductase (EC 1.1.1.1), encoded by QQR11613_1.
- NAD + 2-Phenyl-1,3-propanediol monocarbamate ⇌ H+ + NADH + 3-Carbamoyl-2-phenylpropionaldehyde in the cytosol. 2-phenyl-1,3-propanediol monocarbamate:NAD+ oxidoreductase (EC 1.1.1.1), encoded by QQR11613_1.
- NAD + 4-Hydroxy-5-phenyltetrahydro-1,3-oxazin-2-one ⇌ H+ + NADH + 5-Phenyl-1,3-oxazinane-2,4-dione in the cytosol. 4-hydroxy-5-phenyltetrahydro-1,3-oxazin-2-one:NAD+ oxidoreductase (EC 1.1.1.1), encoded by QQR11613_1.
- H2O + O2 + Didemethylcitalopram → H2O2 + NH3 + Citalopram aldehyde in the cytosol. didemethylcitalopram:oxygen oxidoreductase(deaminating)(flavin-containing) (EC 1.4.3.4, 1.4.3.9), encoded by QQR12968_1.
- H2O + O2 + Citalopram → H2O2 + Citalopram aldehyde + (CH3)2NH in the cytosol. Citalopram:oxygen oxidoreductase(deaminating)(flavin-containing) (EC 1.4.3.4, 1.4.3.9), encoded by QQR12968_1.
- H2O + O2 + Demethylcitalopram → H2O2 + Methanamine + Citalopram aldehyde in the cytosol. Demethylcitalopram:oxygen oxidoreductase(deaminating)(flavin-containing) (EC 1.4.3.4, 1.4.3.9), encoded by QQR12968_1.
- NAD + trans-3-Chloro-2-propene-1-ol ⇌ H+ + NADH + 3-Chloroallyl aldehyde in the cytosol. trans-3-Chloro-2-propene-1-ol:NAD+ oxidoreductase (EC 1.1.1.1), encoded by QQR11613_1.
- NAD + cis-3-Chloro-2-propene-1-ol ⇌ H+ + NADH + cis-3-Chloroallyl aldehyde in the cytosol. cis-3-Chloro-2-propene-1-ol:NAD+ oxidoreductase (EC 1.1.1.1), encoded by QQR11613_1.
- H2O + NAD + 3-Butyn-1-al ⇌ 2 H+ + NADH + 3-Butynoate in the cytosol. 3-Butyn-1-al:NAD+ oxidoreductase (EC 1.2.1.3, 1.1.1.70), encoded by QQR11082_1 or QQR12626_1.

Subsystem: serotonin degradation